Heavy Metal Tolerance in an organism or community that the file does not name
Subsystem of SRR9222021.asm1 (Gibbons-Lab/2021_microbiome_course_data), a genome-scale metabolic model of an organism or community that the file does not name. It holds 4 reactions and 2 genes.
The model file names no subsystems; reactions are grouped by the subsystem or pathway that their identifiers have in BiGG, VMH, KEGG or MetaCyc, so a group may be only a fragment of its pathway.

1. Cadmium  Cd2  transport out via proton antiport  cytosolexternal
   Cadmium [cytosol] + H+ [periplasm] => Cadmium [extracellular space] + H+ [cytosol]
   Genes: k141_98_4

2. Cadmium  Cd2  transport out via proton antiport  periplasmexternal
   Cadmium [periplasm] + H+ [periplasm] => Cadmium [extracellular space] + H+ [cytosol]
   Genes: k141_98_4

3. Zinc  Zn2  transport out via proton antiport  cytosolexternal
   H+ [periplasm] + Zinc [cytosol] => H+ [cytosol] + Zinc [extracellular space]
   Genes: k141_98_4 or (k141_79_3 and k141_98_4)

4. Zinc  Zn2  transport out via proton antiport  periplasmexternal
   H+ [periplasm] + Zinc [periplasm] => H+ [cytosol] + Zinc [extracellular space]
   Genes: k141_98_4 or (k141_79_3 and k141_98_4)